NAD metabolism in Mycobacterium abscessus 3A 0119 R
Subsystem of AGORA2 Mycobacterium abscessus 3A 0119 R, a genome-scale metabolic model of Mycobacterium abscessus 3A 0119 R, version 2.01. It holds 16 reactions and 17 genes.
Reactions are grouped by the subsystem they have in other AGORA2 strains.

1. L-aspartate oxidase (ASPO1), EC 1.4.3.16
   L-aspartate + Water + O2 -> Hydrogen peroxide + Ammonium + Oxaloacetate  (cytoplasm)
   Genes: HJ97_RS12545

2. L-aspartate oxidase (ASPO5), EC 1.4.3.16
   L-aspartate + Fumarate -> proton + Iminoaspartate + Succinate  (cytoplasm)

3. quinolinate synthase (QULNS), EC 4.1.99.-
   Dihydroxyacetone phosphate + Iminoaspartate -> 2 Water + hydrogenphosphate + quinolinate(2-)  (cytoplasm)
   Genes: 1001721.3.2713.peg

4. Nicotinate-Nucleotide Diphosphorylase (Carboxylating) (NNDPR), EC 2.4.2.19
   2 proton + 5-Phospho-alpha-D-ribose 1-diphosphate + quinolinate(2-) -> Carbon dioxide + Nicotinate D-ribonucleotide + Diphosphate  (cytoplasm)
   Genes: 1001721.3.2711.peg

5. Nicotinate-Nucleotide Adenylyltransferase (NNATr), EC 2.7.7.1, 2.7.7.18
   ATP + proton + Nicotinate D-ribonucleotide -> Deamino-NAD+ + Diphosphate  (cytoplasm)
   Genes: 1001721.3.1701_4.peg

6. NAD synthase (nh3) (NADS1), EC 6.3.1.5, 6.3.5.1
   ATP + Deamino-NAD+ + Ammonium -> AMP + proton + Nicotinamide adenine dinucleotide + Diphosphate  (cytoplasm)
   Genes: 1001721.3.3550.peg

7. Nicotinate-nucleotide dimethylbenzimidazole phosphoribosyltransferase (NNDMBRT), EC 2.4.2.21
   5,6-Dimethylbenzimidazole + Nicotinate D-ribonucleotide -> N1-(5-Phospho-alpha-D-ribosyl)-5,6-dimethylbenzimidazole + proton + Nicotinate  (cytoplasm)
   Genes: HJ97_RS16140

8. NAPRTase (NAPRT), EC 2.4.2.11
   proton + Nicotinate + 5-Phospho-alpha-D-ribose 1-diphosphate -> Nicotinate D-ribonucleotide + Diphosphate  (cytoplasm)
   Genes: HJ97_RS18515

9. nucleotide phosphatase (NP1_r), EC 2.4.2.1
   proton + Nicotinate + alpha-D-Ribose 1-phosphate <-> Nicotinate D-ribonucleoside + hydrogenphosphate  (cytoplasm)
   Genes: HJ97_RS07400

10. L-aspartate oxidase (ASPO6), EC 1.4.3.16
   L-aspartate + O2 -> Hydrogen peroxide + proton + Iminoaspartate  (cytoplasm)
   Genes: 1001721.3.2712.peg

11. NAD Kinase (NADK), EC 2.7.1.23
   ATP + Nicotinamide adenine dinucleotide -> ADP + proton + Nicotinamide adenine dinucleotide phosphate  (cytoplasm)
   Genes: HJ97_RS14190

12. NAD kinase (dTTP) (NADK2), EC 2.7.1.23
   dTTP + Nicotinamide adenine dinucleotide -> dTDP + proton + Nicotinamide adenine dinucleotide phosphate  (cytoplasm)
   Genes: HJ97_RS14190

13. Purine-Nucleoside Phosphorylase (PNP), EC 2.4.2.-, 2.4.2.1
   hydrogenphosphate + N-Ribosylnicotinamide <-> proton + Nicotinamide + alpha-D-Ribose 1-phosphate  (cytoplasm)
   Genes: HJ97_RS07400

14. nicotinamidase (NNAM), EC 3.5.1.19
   Water + Nicotinamide -> Nicotinate + Ammonium  (cytoplasm)
   Genes: HJ97_RS13270 or HJ97_RS16645 or HJ97_RS18525

15. NAD(P) transhydrogenase (B-specific) (THD1), EC 1.6.1.1
   Nicotinamide adenine dinucleotide + Nicotinamide adenine dinucleotide phosphate - reduced <-> Nicotinamide adenine dinucleotide - reduced + Nicotinamide adenine dinucleotide phosphate  (cytoplasm)
   Genes: HJ97_RS10480 or HJ97_RS02315 or HJ97_RS02320 or HJ97_RS02325

16. NAD(P) transhydrogenase (THD2), EC 1.6.1.1
   2 proton [extracellular] + Nicotinamide adenine dinucleotide - reduced [cytoplasm] + Nicotinamide adenine dinucleotide phosphate [cytoplasm] -> 2 proton [cytoplasm] + Nicotinamide adenine dinucleotide [cytoplasm] + Nicotinamide adenine dinucleotide phosphate - reduced [cytoplasm]
   Genes: ((HJ97_RS02320 or HJ97_RS02315) and HJ97_RS02325) or HJ97_RS10480

Genes: HJ97_RS12545, 1001721.3.2712.peg, HJ97_RS14190, 1001721.3.3550.peg, HJ97_RS18515, HJ97_RS13270, HJ97_RS16645, HJ97_RS18525, 1001721.3.1701_4.peg, HJ97_RS16140, 1001721.3.2711.peg, HJ97_RS07400, 1001721.3.2713.peg, HJ97_RS10480, HJ97_RS02315, HJ97_RS02320, HJ97_RS02325